One subsystem of ecModel (SysBioChalmers/EnzymeConstrained_humanModels), a genome-scale metabolic model of Homo sapiens: 299 reactions and 41 genes (part 2 of 2).

156. (No1)
   0.0030259 prot_Q9HCL2 [extracellular] + pmet_HMR_0522 [cytosol] => 1-acylglycerol-3P-linolen [cytosol] + CoA [cytosol]
   Genes: GPAM

157. (No2)
   0.0030259 prot_Q53EU6 [extracellular] + pmet_HMR_0522 [cytosol] => 1-acylglycerol-3P-linolen [cytosol] + CoA [cytosol]
   Genes: GPAT3

158. (No3)
   0.0030259 prot_Q86UL3 [extracellular] + pmet_HMR_0522 [cytosol] => 1-acylglycerol-3P-linolen [cytosol] + CoA [cytosol]
   Genes: GPAT4

159. (arm)
   (6Z,9Z,12Z,15Z)-octadecatetraenoyl-CoA + sn-glycerol-3-phosphate => pmet_HMR_0523  (cytosol)
   Genes: GPAM or GPAT3 or GPAT4

160. (No1)
   0.0030259 prot_Q9HCL2 [extracellular] + pmet_HMR_0523 [cytosol] => 1-acylglycerol-3P-6,9,12,15-octa [cytosol] + CoA [cytosol]
   Genes: GPAM

161. (No2)
   0.0030259 prot_Q53EU6 [extracellular] + pmet_HMR_0523 [cytosol] => 1-acylglycerol-3P-6,9,12,15-octa [cytosol] + CoA [cytosol]
   Genes: GPAT3

162. (No3)
   0.0030259 prot_Q86UL3 [extracellular] + pmet_HMR_0523 [cytosol] => 1-acylglycerol-3P-6,9,12,15-octa [cytosol] + CoA [cytosol]
   Genes: GPAT4

163. (arm)
   (8Z,11Z,14Z,17Z)-eicosatetraenoyl-CoA + sn-glycerol-3-phosphate => pmet_HMR_0524  (cytosol)
   Genes: GPAM or GPAT3 or GPAT4

164. (No1)
   0.0030259 prot_Q9HCL2 [extracellular] + pmet_HMR_0524 [cytosol] => 1-acylglycerol-3P-8,11,14,17-eico [cytosol] + CoA [cytosol]
   Genes: GPAM

165. (No2)
   0.0030259 prot_Q53EU6 [extracellular] + pmet_HMR_0524 [cytosol] => 1-acylglycerol-3P-8,11,14,17-eico [cytosol] + CoA [cytosol]
   Genes: GPAT3

166. (No3)
   0.0030259 prot_Q86UL3 [extracellular] + pmet_HMR_0524 [cytosol] => 1-acylglycerol-3P-8,11,14,17-eico [cytosol] + CoA [cytosol]
   Genes: GPAT4

167. (arm)
   (5Z,8Z,11Z,14Z,17Z)-eicosapentaenoyl-CoA + sn-glycerol-3-phosphate => pmet_HMR_0525  (cytosol)
   Genes: GPAM or GPAT3 or GPAT4

168. (No1)
   0.0030259 prot_Q9HCL2 [extracellular] + pmet_HMR_0525 [cytosol] => 1-acylglycerol-3P-5,8,11,14,17-eico [cytosol] + CoA [cytosol]
   Genes: GPAM

169. (No2)
   0.0030259 prot_Q53EU6 [extracellular] + pmet_HMR_0525 [cytosol] => 1-acylglycerol-3P-5,8,11,14,17-eico [cytosol] + CoA [cytosol]
   Genes: GPAT3

170. (No3)
   0.0030259 prot_Q86UL3 [extracellular] + pmet_HMR_0525 [cytosol] => 1-acylglycerol-3P-5,8,11,14,17-eico [cytosol] + CoA [cytosol]
   Genes: GPAT4

171. (arm)
   (7Z,10Z,13Z,16Z,19Z)-docosapentaenoyl-CoA + sn-glycerol-3-phosphate => pmet_HMR_0526  (cytosol)
   Genes: GPAM or GPAT3 or GPAT4

172. (No1)
   0.0030259 prot_Q9HCL2 [extracellular] + pmet_HMR_0526 [cytosol] => 1-acylglycerol-3P-7,10,13,16,19-docosa [cytosol] + CoA [cytosol]
   Genes: GPAM

173. (No2)
   0.0030259 prot_Q53EU6 [extracellular] + pmet_HMR_0526 [cytosol] => 1-acylglycerol-3P-7,10,13,16,19-docosa [cytosol] + CoA [cytosol]
   Genes: GPAT3

174. (No3)
   0.0030259 prot_Q86UL3 [extracellular] + pmet_HMR_0526 [cytosol] => 1-acylglycerol-3P-7,10,13,16,19-docosa [cytosol] + CoA [cytosol]
   Genes: GPAT4

175. (arm)
   (9Z,12Z,15Z,18Z,21Z)-tetracosapentaenoyl-CoA + sn-glycerol-3-phosphate => pmet_HMR_0527  (cytosol)
   Genes: GPAM or GPAT3 or GPAT4

176. (No1)
   0.0030259 prot_Q9HCL2 [extracellular] + pmet_HMR_0527 [cytosol] => 1-acylglycerol-3P-9,12,15,18,21-tetra [cytosol] + CoA [cytosol]
   Genes: GPAM

177. (No2)
   0.0030259 prot_Q53EU6 [extracellular] + pmet_HMR_0527 [cytosol] => 1-acylglycerol-3P-9,12,15,18,21-tetra [cytosol] + CoA [cytosol]
   Genes: GPAT3

178. (No3)
   0.0030259 prot_Q86UL3 [extracellular] + pmet_HMR_0527 [cytosol] => 1-acylglycerol-3P-9,12,15,18,21-tetra [cytosol] + CoA [cytosol]
   Genes: GPAT4

179. (arm)
   (6Z,9Z,12Z,15Z,18Z,21Z)-tetracosahexaenoyl-CoA + sn-glycerol-3-phosphate => pmet_HMR_0528  (cytosol)
   Genes: GPAM or GPAT3 or GPAT4

180. (No1)
   0.0030259 prot_Q9HCL2 [extracellular] + pmet_HMR_0528 [cytosol] => 1-acylglycerol-3P-6,9,12,15,18,21-tetra [cytosol] + CoA [cytosol]
   Genes: GPAM

181. (No2)
   0.0030259 prot_Q53EU6 [extracellular] + pmet_HMR_0528 [cytosol] => 1-acylglycerol-3P-6,9,12,15,18,21-tetra [cytosol] + CoA [cytosol]
   Genes: GPAT3

182. (No3)
   0.0030259 prot_Q86UL3 [extracellular] + pmet_HMR_0528 [cytosol] => 1-acylglycerol-3P-6,9,12,15,18,21-tetra [cytosol] + CoA [cytosol]
   Genes: GPAT4

183. (arm)
   (4Z,7Z,10Z,13Z,16Z,19Z)-docosahexaenoyl-CoA + sn-glycerol-3-phosphate => pmet_HMR_0529  (cytosol)
   Genes: GPAM or GPAT3 or GPAT4

184. (No1)
   0.0030259 prot_Q9HCL2 [extracellular] + pmet_HMR_0529 [cytosol] => 1-acylglycerol-3P-4,7,10,13,16,19-doco [cytosol] + CoA [cytosol]
   Genes: GPAM

185. (No2)
   0.0030259 prot_Q53EU6 [extracellular] + pmet_HMR_0529 [cytosol] => 1-acylglycerol-3P-4,7,10,13,16,19-doco [cytosol] + CoA [cytosol]
   Genes: GPAT3

186. (No3)
   0.0030259 prot_Q86UL3 [extracellular] + pmet_HMR_0529 [cytosol] => 1-acylglycerol-3P-4,7,10,13,16,19-doco [cytosol] + CoA [cytosol]
   Genes: GPAT4

187. (arm)
   (11Z,14Z,17Z)-eicosatrienoyl-CoA + sn-glycerol-3-phosphate => pmet_HMR_0530  (cytosol)
   Genes: GPAM or GPAT3 or GPAT4

188. (No1)
   0.0030259 prot_Q9HCL2 [extracellular] + pmet_HMR_0530 [cytosol] => 1-acylglycerol-3P-11,14,17-eico [cytosol] + CoA [cytosol]
   Genes: GPAM

189. (No2)
   0.0030259 prot_Q53EU6 [extracellular] + pmet_HMR_0530 [cytosol] => 1-acylglycerol-3P-11,14,17-eico [cytosol] + CoA [cytosol]
   Genes: GPAT3

190. (No3)
   0.0030259 prot_Q86UL3 [extracellular] + pmet_HMR_0530 [cytosol] => 1-acylglycerol-3P-11,14,17-eico [cytosol] + CoA [cytosol]
   Genes: GPAT4

191. (arm)
   13,16,19-docosatrienoyl-CoA + sn-glycerol-3-phosphate => pmet_HMR_0531  (cytosol)
   Genes: GPAM or GPAT3 or GPAT4

192. (No1)
   0.0030259 prot_Q9HCL2 [extracellular] + pmet_HMR_0531 [cytosol] => 1-acylglycerol-3P-13,16,19-doco [cytosol] + CoA [cytosol]
   Genes: GPAM

193. (No2)
   0.0030259 prot_Q53EU6 [extracellular] + pmet_HMR_0531 [cytosol] => 1-acylglycerol-3P-13,16,19-doco [cytosol] + CoA [cytosol]
   Genes: GPAT3

194. (No3)
   0.0030259 prot_Q86UL3 [extracellular] + pmet_HMR_0531 [cytosol] => 1-acylglycerol-3P-13,16,19-doco [cytosol] + CoA [cytosol]
   Genes: GPAT4

195. (arm)
   10,13,16,19-docosatetraenoyl-CoA + sn-glycerol-3-phosphate => pmet_HMR_0532  (cytosol)
   Genes: GPAM or GPAT3 or GPAT4

196. (No1)
   0.0030259 prot_Q9HCL2 [extracellular] + pmet_HMR_0532 [cytosol] => 1-acylglycerol-3P-10,13,16,19-doco [cytosol] + CoA [cytosol]
   Genes: GPAM

197. (No2)
   0.0030259 prot_Q53EU6 [extracellular] + pmet_HMR_0532 [cytosol] => 1-acylglycerol-3P-10,13,16,19-doco [cytosol] + CoA [cytosol]
   Genes: GPAT3

198. (No3)
   0.0030259 prot_Q86UL3 [extracellular] + pmet_HMR_0532 [cytosol] => 1-acylglycerol-3P-10,13,16,19-doco [cytosol] + CoA [cytosol]
   Genes: GPAT4

199. (arm)
   12,15,18,21-tetracosatetraenoyl-CoA + sn-glycerol-3-phosphate => pmet_HMR_0533  (cytosol)
   Genes: GPAM or GPAT3 or GPAT4

200. (No1)
   0.0030259 prot_Q9HCL2 [extracellular] + pmet_HMR_0533 [cytosol] => 1-acylglycerol-3P-12,15,18,21-tetra [cytosol] + CoA [cytosol]
   Genes: GPAM

201. (No2)
   0.0030259 prot_Q53EU6 [extracellular] + pmet_HMR_0533 [cytosol] => 1-acylglycerol-3P-12,15,18,21-tetra [cytosol] + CoA [cytosol]
   Genes: GPAT3

202. (No3)
   0.0030259 prot_Q86UL3 [extracellular] + pmet_HMR_0533 [cytosol] => 1-acylglycerol-3P-12,15,18,21-tetra [cytosol] + CoA [cytosol]
   Genes: GPAT4

203. (arm)
   linoleoyl-CoA + sn-glycerol-3-phosphate => pmet_HMR_0534  (cytosol)
   Genes: GPAM or GPAT3 or GPAT4

204. (No1)
   0.0030259 prot_Q9HCL2 [extracellular] + pmet_HMR_0534 [cytosol] => 1-acylglycerol-3P-lin [cytosol] + CoA [cytosol]
   Genes: GPAM

205. (No2)
   0.0030259 prot_Q53EU6 [extracellular] + pmet_HMR_0534 [cytosol] => 1-acylglycerol-3P-lin [cytosol] + CoA [cytosol]
   Genes: GPAT3

206. (No3)
   0.0030259 prot_Q86UL3 [extracellular] + pmet_HMR_0534 [cytosol] => 1-acylglycerol-3P-lin [cytosol] + CoA [cytosol]
   Genes: GPAT4

207. (arm)
   gamma-linolenoyl-CoA + sn-glycerol-3-phosphate => pmet_HMR_0535  (cytosol)
   Genes: GPAM or GPAT3 or GPAT4

208. (No1)
   0.0030259 prot_Q9HCL2 [extracellular] + pmet_HMR_0535 [cytosol] => 1-acylglycerol-3P-gamma-lin [cytosol] + CoA [cytosol]
   Genes: GPAM

209. (No2)
   0.0030259 prot_Q53EU6 [extracellular] + pmet_HMR_0535 [cytosol] => 1-acylglycerol-3P-gamma-lin [cytosol] + CoA [cytosol]
   Genes: GPAT3

210. (No3)
   0.0030259 prot_Q86UL3 [extracellular] + pmet_HMR_0535 [cytosol] => 1-acylglycerol-3P-gamma-lin [cytosol] + CoA [cytosol]
   Genes: GPAT4

211. (arm)
   dihomo-gamma-linolenoyl-CoA + sn-glycerol-3-phosphate => pmet_HMR_0536  (cytosol)
   Genes: GPAM or GPAT3 or GPAT4

212. (No1)
   0.0030259 prot_Q9HCL2 [extracellular] + pmet_HMR_0536 [cytosol] => 1-acylglycerol-3P-dihomo-gamma [cytosol] + CoA [cytosol]
   Genes: GPAM

213. (No2)
   0.0030259 prot_Q53EU6 [extracellular] + pmet_HMR_0536 [cytosol] => 1-acylglycerol-3P-dihomo-gamma [cytosol] + CoA [cytosol]
   Genes: GPAT3

214. (No3)
   0.0030259 prot_Q86UL3 [extracellular] + pmet_HMR_0536 [cytosol] => 1-acylglycerol-3P-dihomo-gamma [cytosol] + CoA [cytosol]
   Genes: GPAT4

215. (arm)
   arachidonyl-CoA + sn-glycerol-3-phosphate => pmet_HMR_0537  (cytosol)
   Genes: GPAM or GPAT3 or GPAT4

216. (No1)
   0.0030259 prot_Q9HCL2 [extracellular] + pmet_HMR_0537 [cytosol] => 1-acylglycerol-3P-arach [cytosol] + CoA [cytosol]
   Genes: GPAM

217. (No2)
   0.0030259 prot_Q53EU6 [extracellular] + pmet_HMR_0537 [cytosol] => 1-acylglycerol-3P-arach [cytosol] + CoA [cytosol]
   Genes: GPAT3

218. (No3)
   0.0030259 prot_Q86UL3 [extracellular] + pmet_HMR_0537 [cytosol] => 1-acylglycerol-3P-arach [cytosol] + CoA [cytosol]
   Genes: GPAT4

219. (arm)
   (7Z,10Z,13Z,16Z)-docosatetraenoyl-CoA + sn-glycerol-3-phosphate => pmet_HMR_0538  (cytosol)
   Genes: GPAM or GPAT3 or GPAT4

220. (No1)
   0.0030259 prot_Q9HCL2 [extracellular] + pmet_HMR_0538 [cytosol] => 1-acylglycerol-3P-7,10,13,16-docosa [cytosol] + CoA [cytosol]
   Genes: GPAM

221. (No2)
   0.0030259 prot_Q53EU6 [extracellular] + pmet_HMR_0538 [cytosol] => 1-acylglycerol-3P-7,10,13,16-docosa [cytosol] + CoA [cytosol]
   Genes: GPAT3

222. (No3)
   0.0030259 prot_Q86UL3 [extracellular] + pmet_HMR_0538 [cytosol] => 1-acylglycerol-3P-7,10,13,16-docosa [cytosol] + CoA [cytosol]
   Genes: GPAT4

223. (arm)
   (9Z,12Z,15Z,18Z)-tetracosatetraenoyl-CoA + sn-glycerol-3-phosphate => pmet_HMR_0539  (cytosol)
   Genes: GPAM or GPAT3 or GPAT4

224. (No1)
   0.0030259 prot_Q9HCL2 [extracellular] + pmet_HMR_0539 [cytosol] => 1-acylglycerol-3P-9,12,15,18-tetraco [cytosol] + CoA [cytosol]
   Genes: GPAM

225. (No2)
   0.0030259 prot_Q53EU6 [extracellular] + pmet_HMR_0539 [cytosol] => 1-acylglycerol-3P-9,12,15,18-tetraco [cytosol] + CoA [cytosol]
   Genes: GPAT3

226. (No3)
   0.0030259 prot_Q86UL3 [extracellular] + pmet_HMR_0539 [cytosol] => 1-acylglycerol-3P-9,12,15,18-tetraco [cytosol] + CoA [cytosol]
   Genes: GPAT4

227. (arm)
   (6Z,9Z,12Z,15Z,18Z)-tetracosapentaenoyl-CoA + sn-glycerol-3-phosphate => pmet_HMR_0540  (cytosol)
   Genes: GPAM or GPAT3 or GPAT4

228. (No1)
   0.0030259 prot_Q9HCL2 [extracellular] + pmet_HMR_0540 [cytosol] => 1-acylglycerol-3P-6,9,12,15,18-tetraco [cytosol] + CoA [cytosol]
   Genes: GPAM

229. (No2)
   0.0030259 prot_Q53EU6 [extracellular] + pmet_HMR_0540 [cytosol] => 1-acylglycerol-3P-6,9,12,15,18-tetraco [cytosol] + CoA [cytosol]
   Genes: GPAT3

230. (No3)
   0.0030259 prot_Q86UL3 [extracellular] + pmet_HMR_0540 [cytosol] => 1-acylglycerol-3P-6,9,12,15,18-tetraco [cytosol] + CoA [cytosol]
   Genes: GPAT4

231. (arm)
   (4Z,7Z,10Z,13Z,16Z)-docosapentaenoyl-CoA + sn-glycerol-3-phosphate => pmet_HMR_0541  (cytosol)
   Genes: GPAM or GPAT3 or GPAT4

232. (No1)
   0.0030259 prot_Q9HCL2 [extracellular] + pmet_HMR_0541 [cytosol] => 1-acylglycerol-3P-4,7,10,13,16-docosa [cytosol] + CoA [cytosol]
   Genes: GPAM

233. (No2)
   0.0030259 prot_Q53EU6 [extracellular] + pmet_HMR_0541 [cytosol] => 1-acylglycerol-3P-4,7,10,13,16-docosa [cytosol] + CoA [cytosol]
   Genes: GPAT3

234. (No3)
   0.0030259 prot_Q86UL3 [extracellular] + pmet_HMR_0541 [cytosol] => 1-acylglycerol-3P-4,7,10,13,16-docosa [cytosol] + CoA [cytosol]
   Genes: GPAT4

235. (arm)
   (11Z,14Z)-eicosadienoyl-CoA + sn-glycerol-3-phosphate => pmet_HMR_0542  (cytosol)
   Genes: GPAM or GPAT3 or GPAT4

236. (No1)
   0.0030259 prot_Q9HCL2 [extracellular] + pmet_HMR_0542 [cytosol] => 1-acylglycerol-3P-11,14-eicosa [cytosol] + CoA [cytosol]
   Genes: GPAM

237. (No2)
   0.0030259 prot_Q53EU6 [extracellular] + pmet_HMR_0542 [cytosol] => 1-acylglycerol-3P-11,14-eicosa [cytosol] + CoA [cytosol]
   Genes: GPAT3

238. (No3)
   0.0030259 prot_Q86UL3 [extracellular] + pmet_HMR_0542 [cytosol] => 1-acylglycerol-3P-11,14-eicosa [cytosol] + CoA [cytosol]
   Genes: GPAT4

239. (arm)
   (13Z,16Z)-docosadienoyl-CoA + sn-glycerol-3-phosphate => pmet_HMR_0543  (cytosol)
   Genes: GPAM or GPAT3 or GPAT4

240. (No1)
   0.0030259 prot_Q9HCL2 [extracellular] + pmet_HMR_0543 [cytosol] => 1-acylglycerol-3P-13,16-docosa [cytosol] + CoA [cytosol]
   Genes: GPAM

241. (No2)
   0.0030259 prot_Q53EU6 [extracellular] + pmet_HMR_0543 [cytosol] => 1-acylglycerol-3P-13,16-docosa [cytosol] + CoA [cytosol]
   Genes: GPAT3

242. (No3)
   0.0030259 prot_Q86UL3 [extracellular] + pmet_HMR_0543 [cytosol] => 1-acylglycerol-3P-13,16-docosa [cytosol] + CoA [cytosol]
   Genes: GPAT4

243. (arm)
   10,13,16-docosatrienoyl-CoA + sn-glycerol-3-phosphate => pmet_HMR_0544  (cytosol)
   Genes: GPAM or GPAT3 or GPAT4

244. (No1)
   0.0030259 prot_Q9HCL2 [extracellular] + pmet_HMR_0544 [cytosol] => 1-acylglycerol-3P-10,13,16-docosa [cytosol] + CoA [cytosol]
   Genes: GPAM

245. (No2)
   0.0030259 prot_Q53EU6 [extracellular] + pmet_HMR_0544 [cytosol] => 1-acylglycerol-3P-10,13,16-docosa [cytosol] + CoA [cytosol]
   Genes: GPAT3

246. (No3)
   0.0030259 prot_Q86UL3 [extracellular] + pmet_HMR_0544 [cytosol] => 1-acylglycerol-3P-10,13,16-docosa [cytosol] + CoA [cytosol]
   Genes: GPAT4

247. (No1)
   1-acylglycerol-LD-TG1 pool [cytosol] + ATP [cytosol] + 7.7809e-07 prot_Q53H12 [extracellular] => 1-acylglycerol-3P-LD-TG1 pool [cytosol] + ADP [cytosol]
   Genes: AGK

248. (arm)
   1-acylglycerol-3P-LD-TG1 pool + acyl-CoA-LD-TG2 pool => pmet_HMR_0588  (cytosol)
   Genes: ABHD5 or MBOAT2 or AGPAT5 or AGPAT3 or AGPAT2 or MBOAT1 or LCLAT1 or AGPAT1

249. (No1)
   pmet_HMR_0588 [cytosol] + 1.4172e-07 prot_Q8WTS1 [extracellular] => CoA [cytosol] + phosphatidate-LD-TAG pool [cytosol]
   Genes: ABHD5

250. (arm)
   H2O + phosphatidate-LD-TAG pool => pmet_HMR_0596  (cytosol)
   Genes: PLPP1 or LPIN2 or PLPPR2 or LPIN3 or LPIN1 or PLPP2 or PLPP5 or PLPP3 or PLPP4

251. (No1)
   7.8468e-07 prot_O14494 [extracellular] + pmet_HMR_0596 [cytosol] => 1,2-diacylglycerol-LD-TAG pool [cytosol] + Pi [cytosol]
   Genes: PLPP1

252. (No2)
   7.8468e-07 prot_Q92539 [extracellular] + pmet_HMR_0596 [cytosol] => 1,2-diacylglycerol-LD-TAG pool [cytosol] + Pi [cytosol]
   Genes: LPIN2

253. (No3)
   7.8468e-07 prot_Q96GM1 [extracellular] + pmet_HMR_0596 [cytosol] => 1,2-diacylglycerol-LD-TAG pool [cytosol] + Pi [cytosol]
   Genes: PLPPR2

254. (No4)
   7.8468e-07 prot_Q9BQK8 [extracellular] + pmet_HMR_0596 [cytosol] => 1,2-diacylglycerol-LD-TAG pool [cytosol] + Pi [cytosol]
   Genes: LPIN3

255. (No5)
   7.8468e-07 prot_Q14693 [extracellular] + pmet_HMR_0596 [cytosol] => 1,2-diacylglycerol-LD-TAG pool [cytosol] + Pi [cytosol]
   Genes: LPIN1

256. (No6)
   7.8468e-07 prot_O43688 [extracellular] + pmet_HMR_0596 [cytosol] => 1,2-diacylglycerol-LD-TAG pool [cytosol] + Pi [cytosol]
   Genes: PLPP2

257. (No7)
   7.8468e-07 prot_Q8NEB5 [extracellular] + pmet_HMR_0596 [cytosol] => 1,2-diacylglycerol-LD-TAG pool [cytosol] + Pi [cytosol]
   Genes: PLPP5

258. (No8)
   7.8468e-07 prot_O14495 [extracellular] + pmet_HMR_0596 [cytosol] => 1,2-diacylglycerol-LD-TAG pool [cytosol] + Pi [cytosol]
   Genes: PLPP3

259. (No9)
   7.8468e-07 prot_Q5VZY2 [extracellular] + pmet_HMR_0596 [cytosol] => 1,2-diacylglycerol-LD-TAG pool [cytosol] + Pi [cytosol]
   Genes: PLPP4

260. (No2)
   1.4172e-07 prot_Q6ZWT7 [extracellular] + pmet_HMR_0588 [cytosol] => CoA [cytosol] + phosphatidate-LD-TAG pool [cytosol]
   Genes: MBOAT2

261. (No3)
   pmet_HMR_0588 [cytosol] + 1.4172e-07 prot_Q9NUQ2 [extracellular] => CoA [cytosol] + phosphatidate-LD-TAG pool [cytosol]
   Genes: AGPAT5

262. (No4)
   pmet_HMR_0588 [cytosol] + 1.4172e-07 prot_Q9NRZ7 [extracellular] => CoA [cytosol] + phosphatidate-LD-TAG pool [cytosol]
   Genes: AGPAT3

263. (No5)
   pmet_HMR_0588 [cytosol] + 1.4172e-07 prot_O15120 [extracellular] => CoA [cytosol] + phosphatidate-LD-TAG pool [cytosol]
   Genes: AGPAT2

264. (No6)
   1.4172e-07 prot_Q6ZNC8 [extracellular] + pmet_HMR_0588 [cytosol] => CoA [cytosol] + phosphatidate-LD-TAG pool [cytosol]
   Genes: MBOAT1

265. (No7)
   1.4172e-07 prot_Q6UWP7 [extracellular] + pmet_HMR_0588 [cytosol] => CoA [cytosol] + phosphatidate-LD-TAG pool [cytosol]
   Genes: LCLAT1

266. (No8)
   pmet_HMR_0588 [cytosol] + 1.4172e-07 prot_Q99943 [extracellular] => CoA [cytosol] + phosphatidate-LD-TAG pool [cytosol]
   Genes: AGPAT1

267. (No1)
   1-acylglycerol-LD-PC pool [cytosol] + ATP [cytosol] + 7.7809e-07 prot_Q53H12 [extracellular] => 1-acylglycerol-3P-LD-PC pool [cytosol] + ADP [cytosol] + H+ [cytosol]
   Genes: AGK

268. (No1)
   1-acylglycerol-LD-PE pool [cytosol] + ATP [cytosol] + 7.7809e-07 prot_Q53H12 [extracellular] => 1-acylglycerol-3P-LD-PE pool [cytosol] + ADP [cytosol] + H+ [cytosol]
   Genes: AGK

269. (No1)
   1-acylglycerol-LD-PS pool [cytosol] + ATP [cytosol] + 7.7809e-07 prot_Q53H12 [extracellular] => 1-acylglycerol-3P-LD-PS pool [cytosol] + ADP [cytosol] + H+ [cytosol]
   Genes: AGK

270. (No1)
   1-acylglycerol-LD-PI pool [cytosol] + ATP [cytosol] + 7.7809e-07 prot_Q53H12 [extracellular] => 1-acylglycerol-3P-LD-PI pool [cytosol] + ADP [cytosol] + H+ [cytosol]
   Genes: AGK

271. (No1)
   1-acylglycerol-LD-SM pool [cytosol] + ATP [cytosol] + 7.7809e-07 prot_Q53H12 [extracellular] => 1-acylglycerol-3P-LD-SM pool [cytosol] + ADP [cytosol] + H+ [cytosol]
   Genes: AGK

272. (No1)
   ethanolamine-phosphate [cytosol] + H2O [cytosol] + 0.001359 prot_Q8TBG4 [extracellular] => acetaldehyde [cytosol] + H+ [cytosol] + NH3 [cytosol] + Pi [cytosol]
   Genes: ETNPPL

273. (arm)
   H2O + PC-LD pool => pmet_HMR_5254  (lysosome)
   Genes: PLA2G4C or PLA2G4A or PLA2G12A or PLB1 or JMJD7-PLA2G4B or PLAAT3 or PLA2G6 or PLA2G4B

274. (No1)
   pmet_HMR_5254 [lysosome] + 1.3275e-08 prot_Q9UP65 [extracellular] => 2-lysolecithin pool [lysosome] + fatty acid-LD-PC pool [lysosome]
   Genes: PLA2G4C

275. (No2)
   pmet_HMR_5254 [lysosome] + 1.3275e-08 prot_P47712 [extracellular] => 2-lysolecithin pool [lysosome] + fatty acid-LD-PC pool [lysosome]
   Genes: PLA2G4A

276. (No3)
   pmet_HMR_5254 [lysosome] + 1.3275e-08 prot_Q9BZM1 [extracellular] => 2-lysolecithin pool [lysosome] + fatty acid-LD-PC pool [lysosome]
   Genes: PLA2G12A

277. (No4)
   pmet_HMR_5254 [lysosome] + 1.3275e-08 prot_Q6P1J6 [extracellular] => 2-lysolecithin pool [lysosome] + fatty acid-LD-PC pool [lysosome]
   Genes: PLB1

278. (No5)
   pmet_HMR_5254 [lysosome] + 0.00025253 prot_P53816 [extracellular] => 2-lysolecithin pool [lysosome] + fatty acid-LD-PC pool [lysosome]
   Genes: PLAAT3

279. (No6)
   pmet_HMR_5254 [lysosome] + 1.3275e-08 prot_O60733 [extracellular] => 2-lysolecithin pool [lysosome] + fatty acid-LD-PC pool [lysosome]
   Genes: PLA2G6

280. (No7)
   pmet_HMR_5254 [lysosome] + 1.3275e-08 prot_P0C869 [extracellular] => 2-lysolecithin pool [lysosome] + fatty acid-LD-PC pool [lysosome]
   Genes: PLA2G4B

281. (arm)
   1-alkyl-2-acylglycerol + CDP-ethanolamine => pmet_HMR_7599  (cytosol)
   Genes: CEPT1 or SELENOI

282. (No1)
   pmet_HMR_7599 [cytosol] + 0.0046975 prot_Q9Y6K0 [extracellular] => 1-alkyl-2-acylglycerophosphoethanolamine [cytosol] + CMP [cytosol]
   Genes: CEPT1

283. (No2)
   pmet_HMR_7599 [cytosol] + 0.0046975 prot_Q9C0D9 [extracellular] => 1-alkyl-2-acylglycerophosphoethanolamine [cytosol] + CMP [cytosol]
   Genes: SELENOI

284. (arm)
   glyceraldehyde + H+ + NADPH => pmet_HMR_0453  (cytosol)
   Genes: AKR1B1 or AKR1A1 or ADH5

285. (No1)
   1.9425e-06 prot_P15121 [extracellular] + pmet_HMR_0453 [cytosol] => glycerol [cytosol] + NADP+ [cytosol]
   Genes: AKR1B1

286. (reversible) (arm)
   glycerol + NADP+ => pmet_HMR_0453_REV  (cytosol)
   Genes: AKR1B1 or AKR1A1 or ADH5

287. (reversible) (No1)
   1.9425e-06 prot_P15121 [extracellular] + pmet_HMR_0453_REV [cytosol] => glyceraldehyde [cytosol] + H+ [cytosol] + NADPH [cytosol]
   Genes: AKR1B1

288. (arm)
   glyceraldehyde + H2O + NAD+ => pmet_HMR_0456  (cytosol)
   Genes: ALDH3A2 or ALDH2 or ALDH1B1 or ALDH9A1 or ALDH7A1

289. (No1)
   7.9365e-05 prot_P51648 [extracellular] + pmet_HMR_0456 [cytosol] => glycerate [cytosol] + 2 H+ [cytosol] + NADH [cytosol]
   Genes: ALDH3A2

290. (No2)
   7.9365e-05 prot_P05091 [extracellular] + pmet_HMR_0456 [cytosol] => glycerate [cytosol] + 2 H+ [cytosol] + NADH [cytosol]
   Genes: ALDH2

291. (No3)
   7.9365e-05 prot_P30837 [extracellular] + pmet_HMR_0456 [cytosol] => glycerate [cytosol] + 2 H+ [cytosol] + NADH [cytosol]
   Genes: ALDH1B1

292. (No4)
   7.9365e-05 prot_P49189 [extracellular] + pmet_HMR_0456 [cytosol] => glycerate [cytosol] + 2 H+ [cytosol] + NADH [cytosol]
   Genes: ALDH9A1

293. (No5)
   7.9365e-05 prot_P49419 [extracellular] + pmet_HMR_0456 [cytosol] => glycerate [cytosol] + 2 H+ [cytosol] + NADH [cytosol]
   Genes: ALDH7A1

294. (reversible) (No2)
   0.0098155 prot_P14550 [extracellular] + pmet_HMR_0453_REV [cytosol] => glyceraldehyde [cytosol] + H+ [cytosol] + NADPH [cytosol]
   Genes: AKR1A1

295. (reversible) (No3)
   9.812e-07 prot_P11766 [extracellular] + pmet_HMR_0453_REV [cytosol] => glyceraldehyde [cytosol] + H+ [cytosol] + NADPH [cytosol]
   Genes: ADH5

296. (No2)
   4.2735e-05 prot_P14550 [extracellular] + pmet_HMR_0453 [cytosol] => glycerol [cytosol] + NADP+ [cytosol]
   Genes: AKR1A1

297. (No3)
   5.7774e-08 prot_P11766 [extracellular] + pmet_HMR_0453 [cytosol] => glycerol [cytosol] + NADP+ [cytosol]
   Genes: ADH5

298. (No1)
   DHAP + H2O + 2.8607e-07 prot_P05186 => glycerone + Pi  (extracellular)
   Genes: ALPL

299. (reversible) (No1)
   glycerone + Pi + 2.8607e-07 prot_P05186 => DHAP + H2O  (extracellular)
   Genes: ALPL

Subsystem: Glycerolipid metabolism